Path2Models BMID000000141661: Aminoacyl-tRNA biosynthesis
Organism: Yersinia pseudotuberculosis serotype I (strain IP32953)
25 reactions and 26 genes.
The model assigns no subsystems; reactions are grouped by the KEGG pathway of their KEGG reaction, so a group may be only a fragment of its pathway. Arrows are two-way because the pipeline did not curate directions.

1. selenophosphate:L-seryl-tRNASec selenium transferase (MNXR55909_i), EC 2.9.1.1
   H(+) + phosphate + L-selenocysteinyl-tRNA(Sec) ⇌ selenophosphate + L-seryl-tRNA(Sec)  (intracellular)
   Genes: YPTB3931

2. L-serine:tRNASec ligase (AMP-forming) (MNXR60695_i), EC 6.1.1.11
   H(+) + ATP + L-serine + tRNA(Sec) ⇌ diphosphate(3-) + AMP + L-seryl-tRNA(Sec)  (intracellular)
   Genes: YPTB1404

3. L-glutamate:tRNA(Glu) ligase (AMP-forming) (MNXR48752_i), EC 6.1.1.17, 6.1.1.24
   ATP + L-glutamate + tRNA(Glu) ⇌ diphosphate(3-) + AMP + L-glutamyl-tRNA(Glu)  (intracellular)
   Genes: YPTB2707

4. Glu-tRNA(Gln):L-glutamine amido-ligase(ADP-forming) (MNXR59559_i), EC 6.3.5.7
   H2O + ATP + L-glutamine zwitterion + L-glutamyl-tRNA(Glu) ⇌ 2 H(+) + ADP + L-glutamate + Gln-tRNA(Gln) + phosphate  (intracellular)
   Genes: YPTB0862

5. L-Glutamine:tRNA(Gln) ligase (AMP-forming) (MNXR35885_i), EC 6.1.1.18
   H(+) + diphosphate(3-) + AMP + Gln-tRNA(Gln) ⇌ ATP + L-glutamine zwitterion + tRNA(Gln)  (intracellular)
   Genes: YPTB1121

6. Asp-tRNA(Asn):L-glutamine amido-ligase (ADP-forming) (MNXR36000_i), EC 6.3.5.6
   H2O + ATP + L-glutamine zwitterion + L-aspartyl-tRNA(Asn) ⇌ 2 H(+) + ADP + L-glutamate + Asn-tRNA(Asn) + phosphate  (intracellular)
   Genes: YPTB0862

7. L-Asparagine:tRNA(Asn) ligase (AMP-forming) (MNXR48605_i), EC 6.1.1.22
   H(+) + diphosphate(3-) + AMP + Asn-tRNA(Asn) ⇌ L-asparagine zwitterion + ATP + tRNA(Asn)  (intracellular)
   Genes: YPTB1436

8. L-Isoleucine:tRNA(Ile) ligase (AMP-forming) (MNXR48610_i), EC 6.1.1.5
   H(+) + diphosphate(3-) + AMP + L-isoleucyl-tRNA(Ile) ⇌ L-isoleucine zwitterion + ATP + tRNA(Ile)  (intracellular)
   Genes: YPTB0617

9. L-Histidine:tRNA(His) ligase (AMP-forming) (MNXR48609_i), EC 6.1.1.21
   H(+) + diphosphate(3-) + AMP + L-histidyl-tRNA(His) ⇌ L-histidine zwitterion + ATP + tRNA(His)  (intracellular)
   Genes: YPTB2840

10. L-Phenylalanine:tRNA(Ala) ligase (AMP-forming) (MNXR48614_i), EC 6.1.1.20
   H(+) + diphosphate(3-) + AMP + L-phenylalanyl-tRNA(Phe) ⇌ ATP + tRNA(Phe) + L-phenylalanine  (intracellular)
   Genes: YPTB2336 or YPTB2337

11. L-Arginine:tRNA(Arg) ligase (AMP-forming) (MNXR48603_i), EC 6.1.1.19
   2 H(+) + diphosphate(3-) + AMP + Arg-tRNA(Arg) ⇌ ATP + L-argininium(1+) + tRNA(Arg)  (intracellular)
   Genes: YPTB2029

12. L-Cysteine:tRNA(Cys) ligase (AMP-forming) (MNXR55176_i), EC 6.1.1.16
   H(+) + ATP + L-cysteine zwitterion + tRNA(Cys) ⇌ diphosphate(3-) + AMP + L-cysteinyl-tRNA(Cys)  (intracellular)
   Genes: YPTB1035

13. glycine:tRNA(Gly) ligase (AMP-forming) (MNXR48608_i), EC 6.1.1.14
   H(+) + diphosphate(3-) + AMP + glycyl-tRNA(Gly) ⇌ glycine + ATP + tRNA(Gly)  (intracellular)
   Genes: YPTB3915 or YPTB3916

14. L-Aspartate:tRNA(Asp) ligase (AMP-forming) (MNXR55086_i), EC 6.1.1.12, 6.1.1.23
   ATP + L-aspartate(1-) + tRNA(Asp) ⇌ diphosphate(3-) + AMP + L-aspartyl-tRNA(Asn)  (intracellular)
   Genes: YPTB2036

15. L-Serine:tRNA(Ser) ligase (AMP-forming) (MNXR48615_i), EC 6.1.1.11
   H(+) + diphosphate(3-) + AMP + L-seryl-tRNA(Ser) ⇌ ATP + L-serine + tRNA(Ser)  (intracellular)
   Genes: YPTB1404

16. L-Methionine:tRNAMet ligase (AMP-forming) (MNXR48613_i), EC 6.1.1.10
   H(+) + diphosphate(3-) + AMP + Met-tRNA(Met) ⇌ ATP + L-methionine zwitterion + tRNA(Met)  (intracellular)
   Genes: YPTB1534

17. L-Valine:tRNAVal ligase (AMP-forming) (MNXR50045_i), EC 6.1.1.9
   H(+) + diphosphate(3-) + AMP + L-valyl-tRNA(Val) ⇌ L-valine zwitterion + ATP + tRNA(Val)  (intracellular)
   Genes: YPTB0529

18. L-Alanine:tRNA(Ala) ligase (AMP-forming) (MNXR39686_i), EC 6.1.1.7
   H(+) + diphosphate(3-) + AMP + Ala-tRNA(Ala) ⇌ ATP + L-alanine zwitterion + tRNA(Ala)  (intracellular)
   Genes: YPTB0825

19. L-Lysine:tRNALys ligase (AMP-forming) (MNXR55679_i), EC 6.1.1.6
   H(+) + ATP + L-lysinium(1+) + MNXM95609 ⇌ diphosphate(3-) + AMP + L-lysyl-tRNA(Lys)  (intracellular)
   Genes: YPTB0414 or YPTB3163

20. L-Leucine:tRNA(Leu) ligase (AMP-forming) (MNXR48611_i), EC 6.1.1.4
   H(+) + diphosphate(3-) + AMP + Leu-tRNA(Leu) ⇌ L-leucine zwitterion + ATP + tRNA(Leu)  (intracellular)
   Genes: YPTB1103

21. L-Threonine:tRNA(Thr) ligase (AMP-forming) (MNXR48616_i), EC 6.1.1.3
   H(+) + diphosphate(3-) + AMP + L-threonyl-tRNA(Thr) ⇌ L-threonine zwitterion + ATP + tRNA(Thr)  (intracellular)
   Genes: YPTB2342

22. L-Tryptophan -tRNA(Trp) ligase (AMP-forming) (MNXR48617_i), EC 6.1.1.2
   H(+) + diphosphate(3-) + AMP + L-tryptophyl-tRNA(Trp) ⇌ ATP + tRNA(Trp) + L-tryptophan zwitterion  (intracellular)
   Genes: YPTB3744

23. L-Tyrosine:tRNA(Tyr) ligase (AMP-forming) (MNXR39679_i), EC 6.1.1.1
   H(+) + diphosphate(3-) + AMP + L-tyrosyl-tRNA(Tyr) ⇌ ATP + L-tyrosine zwitterion + tRNA(Tyr)  (intracellular)
   Genes: YPTB2283

24. L-proline:tRNA(Pro) ligase (AMP-forming) (MNXR39691_i), EC 6.1.1.15
   H(+) + diphosphate(3-) + AMP + L-prolyl-tRNA(Pro) ⇌ L-proline + ATP + tRNA(Pro)  (intracellular)
   Genes: YPTB2978

25. 10-Formyltetrahydrofolate:L-methionyl-tRNA N-formyltransferase (MNXR55425_i), EC 2.1.2.9
   (6S)-5,6,7,8-tetrahydrofolate + N-formylmethionyl-tRNA(fMet) ⇌ 10-formyltetrahydrofolate(2-) + Met-tRNA(Met)  (intracellular)
   Genes: YPTB3666